A KEGG organism pathway
Organism: Pectobacterium atrosepticum 21A (Prokaryotes > Bacteria > Enterobacteria > Pectobacterium)
Projected from a reference pathway through KEGG orthologs, so not all of it need apply to this organism.

[Interactions and regulation (reference wiring, genes placed by orthology)]
Key: -> activation, -| inhibition, => induced expression, =| repressed expression, --- binding, -+- dissociation, ..> indirect effect, -/- lost interaction, ... state change.
ptsI -> ptsH (phosphorylation)
ptsH -> the complex of crr + ptsG; nagE; the complex of GZ59_32400 [malX] + crr; GZ59_03930 [scrA]; arbF group (arbF, GZ59_07950 [bglF], GZ59_05780 [bglF], GZ59_44840 [bglF], GZ59_02000 [bglF]); the complex of ascF + crr; the complex of treB + crr; crr; the complex of GZ59_45340 [celB] group (GZ59_45340 [celB], GZ59_36760 [celB], GZ59_20680 [celB], GZ59_45040 [celB]) + GZ59_45350 [celA]/GZ59_36740 [celA]/GZ59_45050 [celA] + GZ59_45330 [celC] group (GZ59_45330 [celC], GZ59_31460 [celC], GZ59_36770 [celC], GZ59_20670 [celC]); mtlA; the complex of manZ + manY + manX; the complex of GZ59_37710 [ulaA]/GZ59_22040 [ulaA] + sgcA/GZ59_22020 [ulaC] + GZ59_37700 [ulaB]/GZ59_22050 [ulaB] (phosphorylation)
The complex of crr + ptsG is linked to D-Glucose 6-phosphate (relation type not given)
The complex of manZ + manY + manX is linked to D-Mannose 6-phosphate (relation type not given)
nagE is linked to N-Acetyl-D-glucosamine 6-phosphate (relation type not given)
The complex of GZ59_32400 [malX] + crr is linked to Maltose 6'-phosphate/D-Glucose 6-phosphate (relation type not given)
arbF group is linked to Arbutin 6-phosphate/Salicin 6-phosphate (relation type not given)
GZ59_03930 [scrA] is linked to Sucrose 6-phosphate (relation type not given)
The complex of ascF + crr is linked to Arbutin 6-phosphate/Salicin 6-phosphate/6-Phospho-beta-D-glucosyl-(1,4)-D-glucose (relation type not given)
crr is linked to N-Acetylmuramic acid 6-phosphate (relation type not given)
The complex of treB + crr is linked to alpha,alpha'-Trehalose 6-phosphate (relation type not given)
mtlA is linked to D-Mannitol 1-phosphate (relation type not given)
The complex of GZ59_37710 [ulaA]/GZ59_22040 [ulaA] + sgcA/GZ59_22020 [ulaC] + GZ59_37700 [ulaB]/GZ59_22050 [ulaB] is linked to L-Ascorbate 6-phosphate (relation type not given)
The complex of GZ59_45340 [celB] group + GZ59_45350 [celA]/GZ59_36740 [celA]/GZ59_45050 [celA] + GZ59_45330 [celC] group is linked to N,N'-Diacetylchitobiose 6'-phosphate/6-Phospho-beta-D-glucosyl-(1,4)-D-glucose (relation type not given)
ptsI -> fruB/ptsH (phosphorylation)
fruB/ptsH -> fruA group (fruA, GZ59_03700 [fruA], GZ59_03710 [fruAb], GZ59_03720 [fruB]) (phosphorylation)
D-Glucose is linked to the complex of crr + ptsG (relation type not given)
D-Mannose is linked to the complex of manZ + manY + manX (relation type not given)
fruK is linked to beta-D-Fructose 1,6-bisphosphate (relation type not given)
N-Acetyl-D-glucosamine is linked to nagE (relation type not given)
Maltose/D-Glucose is linked to the complex of GZ59_32400 [malX] + crr (relation type not given)
ptsP -> ptsO (phosphorylation)
ptsO -> GZ59_03180 [ptsN] (phosphorylation)
Sucrose is linked to GZ59_03930 [scrA] (relation type not given)
Arbutin/Salicin is linked to arbF group (relation type not given)
Arbutin/Salicin/Cellobiose is linked to the complex of ascF + crr (relation type not given)
Nitrogen is linked to GZ59_03180 [ptsN] (relation type not given)
alpha,alpha-Trehalose is linked to the complex of treB + crr (relation type not given)
N-Acetylmuramate is linked to crr (relation type not given)
Mannitol is linked to mtlA (relation type not given)
Ascorbate is linked to the complex of GZ59_37710 [ulaA]/GZ59_22040 [ulaA] + sgcA/GZ59_22020 [ulaC] + GZ59_37700 [ulaB]/GZ59_22050 [ulaB] (relation type not given)
Cellobiose/Chitobiose is linked to the complex of GZ59_45340 [celB] group + GZ59_45350 [celA]/GZ59_36740 [celA]/GZ59_45050 [celA] + GZ59_45330 [celC] group (relation type not given)

[Genes]
ptsI (GZ59_08290): phosphoenolpyruvate-protein phosphotransferase [K08483; EC 2.7.3.9]
ptsH (GZ59_08300): PTS system phosphocarrier protein [K02784]
crr (GZ59_08280): PTS system, glucose-specific IIa component [K02777; EC 2.7.1.-]
ptsG (GZ59_27960): PTS system, glucose-specific IIBC component [K02779; EC 2.7.1.199]
nagE (GZ59_13600): PTS system, N-acetylglucosamine-specific IIABC component [K02804; EC 2.7.1.193]
GZ59_32400: PTS system, alpha-glucoside-specific IIbc component [K02791; EC 2.7.1.199, 2.7.1.208]
GZ59_03930: PTS system, sucrose-specific IIBC subunit [K02810; EC 2.7.1.211]
arbF (GZ59_27330): PTS system, beta-glucoside-specific IIABC component [K02757; EC 2.7.1.-]
GZ59_07950: PTS system, IIabc component [K02757; EC 2.7.1.-]
GZ59_05780: PTS system, beta-glucoside-specific IIABC subunit [K02757; EC 2.7.1.-]
GZ59_44840: PTS system, IIabc component [K02757; EC 2.7.1.-]
GZ59_02000: phosphotransferase system EIIC [K02757; EC 2.7.1.-]
ascF (GZ59_23990): PTS system, arbutin-, cellobiose-, and salicin-specific IIabc component [K02753; EC 2.7.1.-]
aglA (GZ59_27560): PTS system, alpha-glucoside-specific IIBC component [K02750; EC 2.7.1.208, 2.7.1.-]
treB (GZ59_30210): PTS system, trehalose-specific IIbc component [K02819; EC 2.7.1.201]
mtlA (GZ59_00930): PTS system, mannitol-specific IIabc component [K02800; EC 2.7.1.197]
GZ59_45330: pts system, cellobiose-specific IIa component [K02759; EC 2.7.1.196, 2.7.1.205]
GZ59_31460: PTS system, cellobiose-specific IIa component [K02759; EC 2.7.1.196, 2.7.1.205]
GZ59_36770: PTS system, cellobiose-specific IIa component [K02759; EC 2.7.1.196, 2.7.1.205]
GZ59_20670: PTS system, cellobiose-specific IIa component [K02759; EC 2.7.1.196, 2.7.1.205]
GZ59_45350: pts system, IIb component [K02760; EC 2.7.1.196, 2.7.1.205]
GZ59_36740: PTS system, lichenan-specific IIb component [K02760; EC 2.7.1.196, 2.7.1.205]
GZ59_45050: phosphotransferase system lactose/cellobiose-specific IIB subunit [K02760; EC 2.7.1.196, 2.7.1.205]
GZ59_45340: PTS system, IIbc component [K02761]
GZ59_36760: PTS system, lactose/cellobiose family IIC subunit [K02761]
GZ59_20680: PTS system, lactose/cellobiose family IIC subunit [K02761]
GZ59_45040: PTS system EIIc component [K02761]
manX (GZ59_21730): PTS system, mannose-specific IIab component [K02794; EC 2.7.1.191]
manY (GZ59_21720): PTS system, mannose-specific IIc component [K02795]
manZ (GZ59_21710): PTS system, mannose-specific iid component [K02796]
sgcA (GZ59_37690): putative phosphotransferase enzyme II, A component [K02821; EC 2.7.1.194]
GZ59_22020: putative sugar phosphotransferase enzyme IIa component [K02821; EC 2.7.1.194]
GZ59_37700: hypothetical protein [K02822; EC 2.7.1.194]
GZ59_22050: putative exported protein [K02822; EC 2.7.1.194]
GZ59_37710: putative membrane protein [K03475]
GZ59_22040: putative membrane protein [K03475]
fruB (GZ59_18310): PTS system, fructose-specific IIa/Fpr component [K11183; EC 2.7.1.202]
GZ59_03700: PTS system, IIbc component [K02770; EC 2.7.1.202]
fruA (GZ59_18330): pts system, fructose-specific IIbc component [K02770; EC 2.7.1.202]
GZ59_03710: PTS system, IIb component [K02769; EC 2.7.1.202]
GZ59_03720: PTS system, EIIa component [K02768; EC 2.7.1.202]
fruK (GZ59_18320): 1-phosphofructokinase [K00882; EC 2.7.1.56]
ptsP (GZ59_10210): phosphoenolpyruvate-protein phosphotransferase [K08484; EC 2.7.3.9]
ptsO (GZ59_03160): phosphocarrier protein [K08485]
GZ59_03180: PTS IIA-like nitrogen-regulatory protein PtsN [K02806; EC 2.7.1.-]

This pathway is Phosphotransferase system (PTS) - Pectobacterium atrosepticum 21A.
KEGG pathway pato02060
Class: Environmental Information Processing > Membrane transport
